One subsystem of genome4 (anttonalberdi/metadeep), a genome-scale metabolic model of an organism or community that the file does not name: 4 reactions and 3 genes.
The model file names no subsystems; reactions are grouped by the subsystem or pathway that their identifiers have in BiGG, VMH, KEGG or MetaCyc, so a group may be only a fragment of its pathway.

- L-cysteine + a [molybdopterin synthase sulfurtransferase]-L-cysteine => L-alanine + a [molybdopterin synthase sulfurtransferase]-S-sulfanyl-L-cysteine in the cytosol. L-cysteine desulfurase, encoded by (NODE_154_length_77502_cov_17.311219_70) or (NODE_86_length_108149_cov_17.995384_68) or (NODE_112_length_94190_cov_16.593605_17).
- L-cysteine + an [L-cysteine desulfurase]-L-cysteine <=> L-alanine + an [L-cysteine desulfurase]-S-sulfanyl-L-cysteine in the cytosol. IscS, no gene assigned.
- L-cysteine + a [TusA]-L-cysteine => L-alanine + a [TusA sulfur-carrier protein]-S-sulfanyl-L-cysteine in the cytosol. cysteine desulfurase, encoded by (NODE_154_length_77502_cov_17.311219_70) or (NODE_86_length_108149_cov_17.995384_68) or (NODE_112_length_94190_cov_16.593605_17).
- L-cysteine + a [bis(guanylyl molybdopterin) cofactor chaperone]-L-cysteine => L-alanine + a [bis(guanylyl molybdopterin) cofactor chaperone]-S-sulfanyl-L-cysteine in the cytosol. L-cysteine:[protein cysteine] sulfurtransferase, encoded by (NODE_154_length_77502_cov_17.311219_70) or (NODE_86_length_108149_cov_17.995384_68) or (NODE_112_length_94190_cov_16.593605_17).

Genes: NODE_154_length_77502_cov_17.311219_70, NODE_86_length_108149_cov_17.995384_68, NODE_112_length_94190_cov_16.593605_17

Subsystem: molybdenum cofactor biosynthesis